One subsystem of Gut microbiome atlas model msp_0050, a genome-scale metabolic model of Anaerobutyricum hallii (metagenomic species pangenome msp_0050): 10 reactions.
The model file names no subsystems; reactions are grouped by the subsystem or pathway that their identifiers have in BiGG, VMH, KEGG or MetaCyc, so a group may be only a fragment of its pathway.

reaction | equation | compartment | EC | gene rule | PMID
2-Dehydro-3-deoxy-D-octonate-8-phosphate | H2O + Phosphoenolpyruvate + D-Arabinose5-phosphate → Phosphate + H+ + 3-Deoxy-D-manno-octulosonate8-phosphate | cytosol | 2.5.1.55, 4.1.2.16 | - | -
3-Deoxy-D-manno-octulosonate-8-phosphate 8-phosphohydrolase | H2O + 3-Deoxy-D-manno-octulosonate8-phosphate → Phosphate + H+ + KDO | cytosol | 3.1.3.45 | - | -
3-deoxy-D-manno-octulosonic acid transferase | CMP-KDO + Lipid IV(A) ⇌ CMP + KDO-lipid IV(A) | cytosol | 2.-.-.- | - | -
3-deoxy-D-manno-octulosonic acid transferase | CMP-KDO + KDO-lipid IV(A) ⇌ CMP + kdo2-lipid iva | cytosol | 2.-.-.- | - | -
Endotoxin Synthesis (lauroyl transferase) | kdo2-lipid iva + Dodecanoyl-ACP → Lauroyl-KDO2-lipid IV(A) + ACP | cytosol | 2.3.1.- | - | -
sedoheptulose 7-phosphate isomerase | Sedoheptulose7-phosphate ⇌ D-Glycero-D-manno-heptose7-phosphate | cytosol | 5.-.-.- | - | -
UDP-3-O-(3-hydroxymyristoyl)glucosamine acyltransferase | UDP-3-O-(beta-hydroxymyristoyl)-D-glucosamine + HMA → H+ + UDP-2,3-bis(3-hydroxytetradecanoyl)glucosamine + ACP | cytosol | 2.3.1.- | - | -
UDP-2,3-bis(3-hydroxytetradecanoyl)glucosamine diphosphatase | H2O + UDP-2,3-bis(3-hydroxytetradecanoyl)glucosamine → UMP + Lipid X | cytosol | 3.6.1.- | - | -
UDP-2,3-bis(3-hydroxytetradecanoyl)-beta-D-glucosamine:2,3-bis-(3- | UDP-2,3-bis(3-hydroxytetradecanoyl)glucosamine + Lipid X ⇌ UDP + Lipid A disaccharide | cytosol | 2.4.1.182 | - | -
(R)-3-Hydroxytetradecanoly-[acyl-carrier-protein]:UDP-N-acetyl- | UDP-N-acetylglucosamine + HMA → UDP-3-O-(beta-hydroxymyristoyl)-N-acetylglucosamine + ACP | cytosol | 2.3.1.129 | - | -

Subsystem: Lipopolysaccharide biosynthesis